Anaplerotic Reactions in Escherichia coli str. K-12 substr. MG1655
Subsystem of ijo1366_netrxn_irreversible2 (dmccloskey/SBaaS), a genome-scale metabolic model of Escherichia coli str. K-12 substr. MG1655. It holds 8 reactions and 10 genes.

- Isocitrate -> Succinate + Glyoxylate in the cytoplasm. Isocitrate lyase (EC 4.1.3.1), encoded by aceA.
- Glyoxylate + H2O + Acetyl-CoA -> H+ + L-Malate + Coenzyme A in the cytoplasm. malate synthase (EC 2.3.3.9), encoded by aceB or glcB.
- Nicotinamide adenine dinucleotide + L-Malate -> CO2 + Pyruvate + Nicotinamide adenine dinucleotide - reduced in the cytoplasm. malic enzyme (NAD) (EC 1.1.1.38, 1.1.1.39), encoded by maeA.
- Nicotinamide adenine dinucleotide phosphate + L-Malate -> CO2 + Pyruvate + Nicotinamide adenine dinucleotide phosphate - reduced in the cytoplasm. malic enzyme (NADP) (EC 1.1.1.40), encoded by maeB.
- Diphosphate + H2O -> H+ + 2 Phosphate in the cytoplasm. inorganic diphosphatase (EC 3.6.1.1), encoded by umpG or ppa or ppx.
- H2O + Inorganic triphosphate -> H+ + Phosphate + Diphosphate in the cytoplasm. inorganic triphosphatase (EC 3.6.1.25), encoded by ppx or umpG.
- CO2 + Phosphoenolpyruvate + H2O -> H+ + Phosphate + Oxaloacetate in the cytoplasm. phosphoenolpyruvate carboxylase (EC 4.1.1.31), encoded by ppc.
- Oxaloacetate + ATP -> CO2 + Phosphoenolpyruvate + ADP in the cytoplasm. phosphoenolpyruvate carboxykinase (EC 4.1.1.49), encoded by pck.

Genes: aceA, aceB, glcB, maeA, maeB, umpG, ppa, ppx, ppc, pck